Porphyrin and chlorophyll metabolism in Parasphaerochaeta coccoides DSM 17374
Subsystem of KBase model GCF_000208385.1, a genome-scale metabolic model of Parasphaerochaeta coccoides DSM 17374. It holds 18 reactions and 2 genes.
The model file names no subsystems; reactions are grouped by the subsystem or pathway that their identifiers have in BiGG, VMH, KEGG or MetaCyc, so a group may be only a fragment of its pathway.

- ATP + H+ + Cobinamide -> Triphosphate + Adenosyl cobinamide in the cytosol. ATP:cobinamide Cobeta-adenosyltransferase (EC 2.5.1.17), no gene assigned.
- GTP + Adenosyl cobinamide -> GDP + H+ + Adenosyl cobinamide phosphate in the cytosol. rxn04413 (EC 2.7.1.156), no gene assigned.
- GTP + Adenosyl cobinamide phosphate -> PPi + H+ + Adenosylcobinamide-GDP in the cytosol. Adenosyl cobinamide phosphate guanyltransferase (EC 2.7.7.62), no gene assigned.
- alpha-Ribazole + Adenosylcobinamide-GDP -> H+ + GMP + Calomide in the cytosol. Adenosylcobalamin 5'-phosphate synthase (EC 2.7.8.26), no gene assigned.
- 3 O2 + 2 ProtoporphyrinogenIX -> 6 H2O + 2 Protoporphyrin in the cytosol. Protoporphyrinogen-IX:oxygen oxidoreductase (EC 1.3.3.4), no gene assigned.
- Protoporphyrin + Fe2+ -> Heme + 2 H+ in the cytosol. protoheme ferro-lyase (protoporphyrin-forming) (EC 4.99.1.1), no gene assigned.
- Nicotinate ribonucleotide + Dimethylbenzimidazole -> H+ + Niacin + alpha-Ribazole 5'-phosphate in the cytosol. Nicotinate-nucleotide:dimethylbenzimidazole phospho-D-ribosyltransferase (EC 2.4.2.21), no gene assigned.
- H2O + alpha-Ribazole 5'-phosphate -> Phosphate + alpha-Ribazole in the cytosol. alpha-ribazole 5-phosphate phosphatase (EC 3.1.3.73), no gene assigned.
- ATP + L-Glutamate + tRNA-Glu -> PPi + AMP + H+ + L-Glutamyl-tRNA-Glu in the cytosol. L-Glutamate:tRNA(Glu) ligase (AMP-forming) (EC 6.1.1.17, 6.1.1.24), encoded by SPICO_RS05065.
- NADPH + H+ + L-Glutamyl-tRNA-Glu <-> NADP + L-Glutamate1-semialdehyde + tRNA-Glu in the cytosol. L-glutamate-semialdehyde: NADP+ oxidoreductase(L-glutamyl-tRNA(Glu)-forming) (EC 1.2.1.70), encoded by SPICO_RS04410.
- L-Glutamate1-semialdehyde -> 5-Aminolevulinate in the cytosol. (S)-4-Amino-5-oxopentanoate 4,5-aminomutase (EC 5.4.3.8), no gene assigned.
- 2 5-Aminolevulinate -> 2 H2O + H+ + Porphobilinogen in the cytosol. 5-aminolevulinate hydro-lyase (adding 5-aminolevulinate and cyclizing; porphobilinogen-forming) (EC 4.2.1.24), no gene assigned.
- H2O + 4 Porphobilinogen -> 4 NH3 + Hydroxymethylbilane in the cytosol. porphobilinogen:(4-[2-carboxyethyl]-3-[carboxymethyl]pyrrol-2-yl)methyltransferase (hydrolysing) (EC 2.5.1.61, 4.3.1.8), no gene assigned.
- Hydroxymethylbilane -> H2O + UroporphyrinogenIII in the cytosol. Hydroxymethylbilane hydro-lyase(cyclizing) (EC 4.2.1.75), no gene assigned.
- 4 H+ + UroporphyrinogenIII -> 4 CO2 + CoproporphyrinogenIII in the cytosol. Uroporphyrinogen-III carboxy-lyase (EC 4.1.1.37), no gene assigned.
- 2 S-Adenosyl-L-methionine + UroporphyrinogenIII -> 2 S-Adenosyl-homocysteine + H+ + Precorrin 2 in the cytosol. S-Adenosyl-L-methionine:uroporphyrin-III C-methyltransferase (EC 2.1.1.107), no gene assigned.
- NAD + Precorrin 2 -> NADH + 2 H+ + Sirohydrochlorin in the cytosol. S-Adenosyl-L-methionine:uroporphyrin-III C-methyltransferase (EC 1.3.1.76), no gene assigned.
- Sirohydrochlorin + Fe2+ -> 2 H+ + Siroheme in the cytosol. S-Adenosyl-L-methionine:uroporphyrin-III C-methyltransferase (EC 4.99.1.4), no gene assigned.

Genes: SPICO_RS05065, SPICO_RS04410